MAG4 (Sahak212/metabolic_models): protocatechuate degradation I (meta-cleavage pathway)
Organism: an organism or community that the file does not name
3 reactions and 3 genes.

1. oxaloacetate carboxy-lyase (pyruvate-forming) (rxn00162_c0), EC 4.1.1.112, 4.1.1.3, 7.2.4.2
   H+ + Oxaloacetate → CO2 + Pyruvate  (cytosol)
   Genes: (contig_2_476958_478307 or contig_2_688290_689672) and contig_4_422641_423747
   KEGG R00217; MetaNetX MNXR102097

2. D-4-Hydroxy-2-oxoglutarate glyoxylate-lyase (rxn15044_c0), EC 4.1.1.112, 4.1.1.3, 7.2.4.2
   (2R)-2-hydroxy-4-oxopentanedioate ⇌ Pyruvate + Glyoxalate  (cytosol)
   Genes: (contig_2_476958_478307 or contig_2_688290_689672) and contig_4_422641_423747

3. methyloxaloacetate carboxy-lyase (2-oxobutanoate-forming) (rxn00736_c0), EC 4.1.1.112, 4.1.1.3, 7.2.4.2
   H+ + Methyloxaloacetate → CO2 + 2-Oxobutyrate  (cytosol)
   Genes: (contig_2_476958_478307 or contig_2_688290_689672) and contig_4_422641_423747
   KEGG R00995; MetaNetX MNXR106780